Methylococcus_capsulatus_Bath-GEM_v1.0 (xinlia/BuildGEM): Starch and sucrose metabolism
Organism: Methylococcus capsulatus str. Bath
3 reactions and 3 genes.
The model file names no subsystems; reactions are grouped by the subsystem or pathway that their identifiers have in BiGG, VMH, KEGG or MetaCyc, so a group may be only a fragment of its pathway.

1. Sucrose alpha-glucohydrolase, EC 3.2.1.20, 3.2.1.26, 3.2.1.48
   H2O + sucrose → beta-D-fructofuranose + alpha-D-glucose  (cytosol)
   Genes: MCA_RS04630 [MCA0942]

2. UDP-glucose glucophosphohydrolase, EC 3.6.1.45, 3.6.1.8, 3.6.1.9
   H2O + UDP-D-glucose(2-) → alpha-D-glucose 1-phosphate(2-) + 2 H(+) + UMP(2-)  (cytosol)
   Genes: mazG [MCA0046]

3. UDP-glucuronate 4-epimerase, EC 5.1.3.6
   UDP-alpha-D-galacturonate → UDP-alpha-D-glucuronate(3-)  (cytosol)
   Genes: MCA_RS12015 [MCA2449]

Genes: MCA_RS04630, mazG, MCA_RS12015